One subsystem of AGORA2 Bifidobacterium longum subsp longum 44B, a genome-scale metabolic model of Bifidobacterium longum subsp longum 44B, version 2.01: 5 reactions and 6 genes.

- 4 Fe2+ + 4 H+ + O2 => 4 Fe3+ + 2 H2O in the cytosol. Ferroxidase (EC 1.16.3.1), encoded by HMPREF1312_RS08965.
- ATP + GTP => AMP + Guanosine 3-diphosphate 5-triphosphate + H+ in the cytosol. GTP diphosphokinase (EC 2.7.6.5), encoded by HMPREF1312_RS02085 or HMPREF1312_RS05165.
- H2O + NMN => phosphate + N-Ribosylnicotinamide in the cytosol. 5-Nucleotidase (dTMP) (EC 3.1.3.35, 3.1.3.5, 3.1.3.89), encoded by HMPREF1312_RS0111015 or HMPREF1312_RS02865.
- ATP + Riboflavin => ADP + FMN + H+ in the cytosol. Riboflavin Kinase (EC 2.7.1.26), encoded by 1161743.3.1581_17_19.peg.
- ATP + FMN + H+ => FAD + Diphosphate in the cytosol. FMN Adenylyltransferase (EC 2.7.7.2), encoded by 1161743.3.1581_17_19.peg.

Subsystem: Vitamin B2 metabolism